heme b biosynthesis I (aerobic) in an organism or community that the file does not name
Subsystem of bin_126 (David-Lee86/min-com-choc), a genome-scale metabolic model of an organism or community that the file does not name. It holds 4 reactions and 5 genes.

reaction | equation | compartment | EC | gene rule | PMID
Uroporphyrinogen-III carboxy-lyase | uroporphyrinogen-III + 4 H+ => coproporphyrinogen III + 4 CO2 | cytosol | - | bin_126_contig2_129382_130500_- | -
Coproporphyrinogen:oxygen oxidoreductase(decarboxylating) | coproporphyrinogen III + dioxygen + 2 H+ => protoporphyrinogen IX + 2 CO2 + 2 H2O | cytosol | - | (bin_126_contig2_929698_930093_-) or (bin_126_contig2_929181_929621_-) | -
Protoporphyrinogen-IX:oxygen oxidoreductase | protoporphyrinogen IX + 3 dioxygen => protoporphyrin IX + 3 hydrogen peroxide | cytosol | - | - | -
Protoporphyrin ferro-lyase | protoporphyrin IX + Fe2+ => protoheme + 2 H+ | cytosol | - | (bin_126_contig8_14893_15060_+) or (bin_126_contig8_14033_14881_+) | -